A KEGG organism pathway
Organism: Enterobacter huaxiensis (Prokaryotes > Bacteria > Enterobacteria > Enterobacter) (part 2 of 2)
The steps and any description are KEGG's general ones. This genome's genes are matched to them by orthology.

Reaction sequence 9
8) 5-Methoxy-2-methyl-3-(all-trans-polyprenyl)benzene-1,4-diol => 3-Demethylubiquinol. 5-Methoxy-2-methyl-3-(all-trans-polyprenyl)benzene-1,4-diol + Prephenate + Acceptor <=> 3-Demethylubiquinol + Phenylpyruvate + CO2 + Reduced acceptor (R13441, EC 1.97.1.15). Catalysed by 2-(all-trans-polyprenyl)phenol 6-hydroxylase (prephenate) UbiU: D5067_0002855; 2-(all-trans-polyprenyl)phenol 6-hydroxylase (prephenate) UbiV: D5067_0002850.
9) 3-Demethylubiquinol => Ubiquinol. Reaction R12657 (ubiG), as in step 9 of reaction sequence 5.

Reaction sequence 10
1) L-Aspartate => Iminoaspartate. L-Aspartate + Oxygen <=> Iminoaspartate + Hydrogen peroxide (R00481, EC 1.4.3.16). Catalysed by L-aspartate oxidase: nadB (D5067_0006045). Alternatively: L-Aspartate + NAD+ <=> Iminoaspartate + NADH + H+ (R07410, EC 1.4.1.21). Catalysed by aspartate dehydrogenase: D5067_0004040. Alternatively: L-Aspartate + NADP+ <=> Iminoaspartate + NADPH + H+ (R07407, EC 1.4.1.21). Catalysed by aspartate dehydrogenase: D5067_0004040.
2) Iminoaspartate => Quinolinate. Quinolinate + 2 H2O + Orthophosphate <=> Iminoaspartate + Glycerone phosphate (R04292, EC 2.5.1.72). Catalysed by quinolinate synthase: nadA (D5067_0016175).
3) Quinolinate => Nicotinate D-ribonucleotide. Nicotinate D-ribonucleotide + Diphosphate + CO2 <=> Quinolinate + 5-Phospho-alpha-D-ribose 1-diphosphate (R03348, EC 2.4.2.19). Catalysed by nicotinate-nucleotide pyrophosphorylase (carboxylating): nadC (D5067_0019150).
4) Nicotinate D-ribonucleotide => Deamino-NAD+. ATP + Nicotinate D-ribonucleotide <=> Diphosphate + Deamino-NAD+ (R03005, EC 2.7.7.18). Catalysed by nicotinate-nucleotide adenylyltransferase: nadD (D5067_0016595).
5) Deamino-NAD+ => NAD+. ATP + Deamino-NAD+ + Ammonia <=> AMP + Diphosphate + NAD+ (R00189, EC 6.3.1.5). Catalysed by NAD+ synthase: nadE (D5067_0013680).

Reaction sequence 11
1) D-Erythrose 4-phosphate <=> 4-Phospho-D-erythronate. D-Erythrose 4-phosphate + NAD+ + H2O <=> 4-Phospho-D-erythronate + NADH + H+ (R01825, EC 1.2.1.72). Catalysed by D-erythrose 4-phosphate dehydrogenase: D5067_0004100.
2) 4-Phospho-D-erythronate <=> 2-Oxo-3-hydroxy-4-phosphobutanoate. 4-Phospho-D-erythronate + NAD+ <=> 2-Oxo-3-hydroxy-4-phosphobutanoate + NADH + H+ (R04210, EC 1.1.1.290). Catalysed by erythronate-4-phosphate dehydrogenase: pdxB (D5067_0007090).
3) 2-Oxo-3-hydroxy-4-phosphobutanoate <=> O-Phospho-4-hydroxy-L-threonine. O-Phospho-4-hydroxy-L-threonine + 2-Oxoglutarate <=> 2-Oxo-3-hydroxy-4-phosphobutanoate + L-Glutamate (R05085, EC 2.6.1.52). Catalysed by phosphoserine aminotransferase: serC (D5067_0015200).
4) O-Phospho-4-hydroxy-L-threonine => 2-Amino-3-oxo-4-phosphonooxybutyrate. O-Phospho-4-hydroxy-L-threonine + NAD+ <=> 2-Amino-3-oxo-4-phosphonooxybutyrate + NADH + H+ (R05681, EC 1.1.1.262). Catalysed by 4-hydroxythreonine-4-phosphate dehydrogenase: pdxA (D5067_0019420).
5) 2-Amino-3-oxo-4-phosphonooxybutyrate => 3-Amino-2-oxopropyl phosphate. 2-Amino-3-oxo-4-phosphonooxybutyrate <=> 3-Amino-2-oxopropyl phosphate + CO2 (R07406, EC 1.1.1.262). Catalysed by 4-hydroxythreonine-4-phosphate dehydrogenase: pdxA.
6) 3-Amino-2-oxopropyl phosphate => Pyridoxine phosphate. 3-Amino-2-oxopropyl phosphate + 1-Deoxy-D-xylulose 5-phosphate <=> Pyridoxine phosphate + Orthophosphate + 2 H2O (R05838, EC 2.6.99.2). Catalysed by pyridoxine 5-phosphate synthase: pdxJ (D5067_0006100).
7) Pyridoxine phosphate => Pyridoxal phosphate. Pyridoxine phosphate + Oxygen <=> Hydrogen peroxide + Pyridoxal phosphate (R00278, EC 1.4.3.5). Catalysed by pyridoxamine 5'-phosphate oxidase: pdxH (D5067_0013115).

Reaction sequence 12
1) L-Glutamine => Carbamoyl phosphate. 2 ATP + L-Glutamine + HCO3- + H2O <=> 2 ADP + Orthophosphate + L-Glutamate + Carbamoyl phosphate (R00575, EC 6.3.5.5). Catalysed by carbamoyl-phosphate synthase large subunit: carB (D5067_0019460); carbamoyl-phosphate synthase small subunit: carA (D5067_0019465).
2) Carbamoyl phosphate => N-Carbamoyl-L-aspartate. Carbamoyl phosphate + L-Aspartate <=> Orthophosphate + N-Carbamoyl-L-aspartate (R01397, EC 2.1.3.2). Catalysed by aspartate carbamoyltransferase catalytic subunit: pyrB (D5067_0020515); aspartate carbamoyltransferase regulatory subunit: pyrI (D5067_0020520).
3) N-Carbamoyl-L-aspartate => (S)-Dihydroorotate. (S)-Dihydroorotate + H2O <=> N-Carbamoyl-L-aspartate (R01993, EC 3.5.2.3). Catalysed by dihydroorotase: pyrC (D5067_0014315), D5067_0020620.
4) (S)-Dihydroorotate => Orotate. (S)-Dihydroorotate + Quinone <=> Orotate + Hydroquinone (R01868, EC 1.3.5.2). Catalysed by dihydroorotate dehydrogenase: pyrD (D5067_0015050).
5) Orotate + 5-Phospho-alpha-D-ribose 1-diphosphate => Orotidine 5'-phosphate. Orotidine 5'-phosphate + Diphosphate <=> Orotate + 5-Phospho-alpha-D-ribose 1-diphosphate (R01870, EC 2.4.2.10). Catalysed by orotate phosphoribosyltransferase: pyrE (D5067_0000590).
6) Orotidine 5'-phosphate => UMP. Orotidine 5'-phosphate <=> UMP + CO2 (R00965, EC 4.1.1.23). Catalysed by orotidine-5'-phosphate decarboxylase: pyrF (D5067_0010390).

Reaction sequence 13
1) UMP <=> UDP. ATP + UMP <=> ADP + UDP (R00158, EC 2.7.4.22). Catalysed by uridylate kinase: pyrH (D5067_0018810).
2) UDP <=> UTP. ATP + UDP <=> ADP + UTP (R00156, EC 2.7.4.6). Catalysed by nucleoside-diphosphate kinase: D5067_0006315.
3) UTP => CTP. ATP + UTP + Ammonia <=> ADP + Orthophosphate + CTP (R00571, EC 6.3.4.2). Catalysed by CTP synthase: pyrG (D5067_0004785). Alternatively: ATP + UTP + L-Glutamine + H2O <=> ADP + Orthophosphate + CTP + L-Glutamate (R00573, EC 6.3.4.2). Catalysed by CTP synthase: pyrG.
4) CTP <=> CDP. ATP + CDP <=> ADP + CTP (R00570, EC 2.7.4.6). Catalysed by nucleoside-diphosphate kinase: D5067_0006315.

Reaction sequence 14
1) L-Valine <=> 3-Methyl-2-oxobutanoic acid. L-Valine + 2-Oxoglutarate <=> 3-Methyl-2-oxobutanoic acid + L-Glutamate (R01214, EC 2.6.1.42). Catalysed by branched-chain amino acid aminotransferase: ilvE (D5067_0022570).
2) 3-Methyl-2-oxobutanoic acid => 2-Dehydropantoate. 5,10-Methylenetetrahydrofolate + 3-Methyl-2-oxobutanoic acid + H2O <=> Tetrahydrofolate + 2-Dehydropantoate (R01226, EC 2.1.2.11). Catalysed by 3-methyl-2-oxobutanoate hydroxymethyltransferase: panB (D5067_0018975).
3) 2-Dehydropantoate => (R)-Pantoate. (R)-Pantoate + NADP+ <=> 2-Dehydropantoate + NADPH + H+ (R02472, EC 1.1.1.169). Catalysed by 2-dehydropantoate 2-reductase: D5067_0017160, panE (D5067_0017845).
4) New starting compound: L-Aspartate => beta-Alanine. L-Aspartate <=> beta-Alanine + CO2 (R00489, EC 4.1.1.11). Catalysed by aspartate 1-decarboxylase: panD (D5067_0018985).
5) (R)-Pantoate + beta-Alanine => Pantothenate. ATP + (R)-Pantoate + beta-Alanine <=> AMP + Diphosphate + Pantothenate (R02473, EC 6.3.2.1). Catalysed by pantoate--beta-alanine ligase: panC (D5067_0018980).

Reaction sequence 15
1) Pantothenate => D-4'-Phosphopantothenate. ATP + Pantothenate <=> ADP + D-4'-Phosphopantothenate (R03018, EC 2.7.1.33). Catalysed by type I pantothenate kinase: coaA (D5067_0022160).
2) D-4'-Phosphopantothenate => (R)-4'-Phosphopantothenoyl-L-cysteine. CTP + D-4'-Phosphopantothenate + L-Cysteine <=> CMP + Diphosphate + (R)-4'-Phosphopantothenoyl-L-cysteine (R04231, EC 6.3.2.5). Catalysed by phosphopantothenoylcysteine decarboxylase / phosphopantothenate---cysteine ligase: coaBC (D5067_0000610).
3) (R)-4'-Phosphopantothenoyl-L-cysteine => Pantetheine 4'-phosphate. (R)-4'-Phosphopantothenoyl-L-cysteine <=> Pantetheine 4'-phosphate + CO2 (R03269, EC 4.1.1.36). Catalysed by phosphopantothenoylcysteine decarboxylase / phosphopantothenate---cysteine ligase: coaBC.
4) Pantetheine 4'-phosphate => Dephospho-CoA. ATP + Pantetheine 4'-phosphate <=> Diphosphate + Dephospho-CoA (R03035, EC 2.7.7.3). Catalysed by pantetheine-phosphate adenylyltransferase: coaD (D5067_0000635).
5) Dephospho-CoA => CoA. ATP + Dephospho-CoA <=> ADP + CoA (R00130, EC 2.7.1.24). Catalysed by dephospho-CoA kinase: coaE (D5067_0019175).

Reaction sequence 16
1) Pimeloyl-[acyl-carrier protein] => 8-Amino-7-oxononanoate. Pimeloyl-[acyl-carrier protein] + L-Alanine <=> 8-Amino-7-oxononanoate + Acyl-carrier protein + CO2 (R10124, EC 2.3.1.47). Catalysed by 8-amino-7-oxononanoate synthase: bioF (D5067_0016040).
2) New starting compound: Pimeloyl-CoA => 8-Amino-7-oxononanoate. Pimeloyl-CoA + L-Alanine <=> 8-Amino-7-oxononanoate + CoA + CO2 (R03210, EC 2.3.1.47). Catalysed by 8-amino-7-oxononanoate synthase: bioF.
3) 8-Amino-7-oxononanoate => 7,8-Diaminononanoate. S-Adenosyl-L-methionine + 8-Amino-7-oxononanoate <=> S-Adenosyl-4-methylthio-2-oxobutanoate + 7,8-Diaminononanoate (R03231, EC 2.6.1.62). Catalysed by adenosylmethionine---8-amino-7-oxononanoate aminotransferase: bioA (D5067_0016050).
4) 7,8-Diaminononanoate => Dethiobiotin. ATP + 7,8-Diaminononanoate + CO2 <=> ADP + Orthophosphate + Dethiobiotin (R03182, EC 6.3.3.3). Catalysed by dethiobiotin synthetase: bioD (D5067_0012670), bioD (D5067_0016030).
5) Dethiobiotin => Biotin. Dethiobiotin + Sulfur donor + 2 S-Adenosyl-L-methionine + 2 e- + 2 H+ <=> Biotin + 2 L-Methionine + 2 5'-Deoxyadenosine (R01078, EC 2.8.1.6). Catalysed by biotin synthase: bioB (D5067_0016045).

Reaction sequence 17
1) GTP => (8S)-3',8-Cyclo-7,8-dihydroguanosine 5'-triphosphate. GTP + S-Adenosyl-L-methionine + Reduced acceptor <=> (8S)-3',8-Cyclo-7,8-dihydroguanosine 5'-triphosphate + 5'-Deoxyadenosine + L-Methionine + Acceptor (R09394, EC 4.1.99.22). Catalysed by GTP 3',8-cyclase: moaA (D5067_0016005).
2) (8S)-3',8-Cyclo-7,8-dihydroguanosine 5'-triphosphate => Precursor Z. (8S)-3',8-Cyclo-7,8-dihydroguanosine 5'-triphosphate + H2O <=> Precursor Z + Diphosphate (R11372, EC 4.6.1.17). Catalysed by cyclic pyranopterin monophosphate synthase: moaC (D5067_0015995).
3) Precursor Z => Molybdopterin. Precursor Z + 2 Thiocarboxy-[sulfur-carrier protein] <=> Molybdopterin + 2 Sulfur-carrier protein (R09395, EC 2.8.1.12). Catalysed by molybdopterin synthase catalytic subunit: moaE (D5067_0015985).
4) Molybdopterin => Adenylated molybdopterin. ATP + Molybdopterin <=> Diphosphate + Adenylated molybdopterin (R09726, EC 2.7.7.75). Catalysed by molybdopterin adenylyltransferase: moaB (D5067_0016000); molybdopterin adenylyltransferase: D5067_0019610.
5) Adenylated molybdopterin => Molybdoenzyme molybdenum cofactor. Adenylated molybdopterin + Molybdate <=> Molybdoenzyme molybdenum cofactor + AMP + H2O (R09735, EC 2.10.1.1). Catalysed by molybdopterin molybdotransferase: moeA (D5067_0015715).

Reaction sequence 18
1) IMP => N6-(1,2-Dicarboxyethyl)-AMP. GTP + IMP + L-Aspartate <=> GDP + Orthophosphate + N6-(1,2-Dicarboxyethyl)-AMP (R01135, EC 6.3.4.4). Catalysed by adenylosuccinate synthase: D5067_0021000.
2) N6-(1,2-Dicarboxyethyl)-AMP => AMP. N6-(1,2-Dicarboxyethyl)-AMP <=> Fumarate + AMP (R01083, EC 4.3.2.2). Catalysed by adenylosuccinate lyase: purB (D5067_0013965).
3) AMP => ADP. ATP + AMP <=> 2 ADP (R00127, EC 2.7.4.3). Catalysed by adenylate kinase: D5067_0017540.
4) ADP => ATP. ATP + NDP <=> ADP + Nucleoside triphosphate (R00331, EC 2.7.4.6). Catalysed by nucleoside-diphosphate kinase: D5067_0006315.

Reaction sequence 19
1) Octanoyl-[acp] => [Lipoyl-carrier protein E2]-N6-octanoyl-L-lysine. Octanoyl-[acp] + Lipoyl-carrier protein E2 <=> [Lipoyl-carrier protein E2]-N6-octanoyl-L-lysine + Acyl-carrier protein (R12427, EC 2.3.1.181). Catalysed by lipoyl(octanoyl) transferase: lipB (D5067_0016635).
2) [Lipoyl-carrier protein E2]-N6-octanoyl-L-lysine => Enzyme N6-(dihydrolipoyl)lysine. [Lipoyl-carrier protein E2]-N6-octanoyl-L-lysine + [Fe-S] cluster scaffold protein carrying a [4Fe-4S]2+ cluster + 2 S-Adenosyl-L-methionine + 2 Reduced [2Fe-2S] ferredoxin + 8 H+ <=> Enzyme N6-(dihydrolipoyl)lysine + [Fe-S] cluster scaffold protein + 2 Hydrogen sulfide + 4 Fe2+ + 2 L-Methionine + 2 5'-Deoxyadenosine + 2 Oxidized [2Fe-2S] ferredoxin (R12423, EC 2.8.1.8). Catalysed by lipoyl synthase: lipA (D5067_0016645).
3) From the substrate of step 1: Octanoyl-[acp] => [Glycine cleavage system H]-N6-octanoyl-L-lysine. Octanoyl-[acp] + Glycine cleavage system H <=> [Glycine cleavage system H]-N6-octanoyl-L-lysine + Acyl-carrier protein (R12428, EC 2.3.1.181). Catalysed by lipoyl(octanoyl) transferase: lipB.
4) [Glycine cleavage system H]-N6-octanoyl-L-lysine => Dihydrolipoylprotein. [Glycine cleavage system H]-N6-octanoyl-L-lysine + [Fe-S] cluster scaffold protein carrying a [4Fe-4S]2+ cluster + 2 S-Adenosyl-L-methionine + 2 Reduced [2Fe-2S] ferredoxin + 8 H+ <=> Dihydrolipoylprotein + [Fe-S] cluster scaffold protein + 2 Hydrogen sulfide + 4 Fe2+ + 2 L-Methionine + 2 5'-Deoxyadenosine + 2 Oxidized [2Fe-2S] ferredoxin (R12424, EC 2.8.1.8). Catalysed by lipoyl synthase: lipA.

Reaction sequence 20
1) L-Glutamate => gamma-L-Glutamyl-L-cysteine. ATP + L-Glutamate + L-Cysteine <=> ADP + Orthophosphate + gamma-L-Glutamyl-L-cysteine (R00894, EC 6.3.2.2). Catalysed by glutamate---cysteine ligase: gshA (D5067_0005305).
2) gamma-L-Glutamyl-L-cysteine => Glutathione. ATP + gamma-L-Glutamyl-L-cysteine + Glycine <=> ADP + Orthophosphate + Glutathione (R00497, EC 6.3.2.3). Catalysed by glutathione synthase: gshB (D5067_0003935).

Reaction sequence 21 (genes listed for only part of it)
1) Tetrahydrofolate => 5,10-Methylenetetrahydrofolate. 5,10-Methylenetetrahydrofolate + Glycine + H2O <=> Tetrahydrofolate + L-Serine (R00945, EC 2.1.2.1). Catalysed by glycine hydroxymethyltransferase: D5067_0006175.
2) 5,10-Methylenetetrahydrofolate <=> 5,10-Methenyltetrahydrofolate. 5,10-Methylenetetrahydrofolate + NADP+ <=> 5,10-Methenyltetrahydrofolate + NADPH (R01220, EC 1.5.1.5). Catalysed by methylenetetrahydrofolate dehydrogenase (NADP+) / methenyltetrahydrofolate cyclohydrolase: folD (D5067_0017375).
3) 5,10-Methenyltetrahydrofolate <=> 10-Formyltetrahydrofolate. 5,10-Methenyltetrahydrofolate + H2O <=> 10-Formyltetrahydrofolate + H+ (R01655, EC 3.5.4.9). Catalysed by methylenetetrahydrofolate dehydrogenase (NADP+) / methenyltetrahydrofolate cyclohydrolase: folD.
4) 10-Formyltetrahydrofolate => Tetrahydrofolate. Reaction R00943. No gene is listed for this step.

Further reactions
Cob(II)yrinate a,c diamide => Adenosyl cobyrinate a,c diamide. 2 ATP + 2 Cob(II)yrinate a,c diamide + [Reduced NADPH---hemoprotein reductase] <=> 2 Triphosphate + 2 Adenosyl cobyrinate a,c diamide + [Oxidized NADPH---hemoprotein reductase] (R12184, EC 2.5.1.17). Catalysed by cob(I)alamin adenosyltransferase: cobO (D5067_0010330).
Coproporphyrin III => Fe-coproporphyrin III. Fe-coproporphyrin III + 2 H+ <=> Coproporphyrin III + Fe2+ (R11329, EC 4.99.1.9). Catalysed by protoporphyrin/coproporphyrin ferrochelatase: D5067_0017535.
D-Fructose 6-phosphate => D-Mannose 6-phosphate. D-Mannose 6-phosphate <=> D-Fructose 6-phosphate (R00772, EC 5.3.1.8). Catalysed by mannose-6-phosphate isomerase: manA (D5067_0013010).
D-Glucose 1-phosphate => UDP-glucose. UTP + D-Glucose 1-phosphate <=> Diphosphate + UDP-glucose (R00289, EC 2.7.7.9). Catalysed by UTP--glucose-1-phosphate uridylyltransferase: galF (D5067_0008420), galU (D5067_0010145).
UDP-glucose => UDP-glucuronate. UDP-glucose + H2O + 2 NAD+ <=> UDP-glucuronate + 2 NADH + 2 H+ (R00286, EC 1.1.1.22). Catalysed by UDPglucose 6-dehydrogenase: D5067_0008490.
Thiamin monophosphate => Thiamine. Thiamin monophosphate + H2O <=> Thiamine + Orthophosphate (R02135, EC 3.1.3.1). Catalysed by alkaline phosphatase: phoA.
3-Aminopropanal => beta-Alanine. 3-Aminopropanal + NAD+ + H2O <=> beta-Alanine + NADH + H+ (R00904, EC 1.2.1.3). Catalysed by aldehyde dehydrogenase (NAD+): D5067_0020175.
8-Amino-7-(carboxyamino)nonanoate => Dethiobiotin. 8-Amino-7-(carboxyamino)nonanoate + ATP <=> Dethiobiotin + ADP + Orthophosphate (R12934, EC 6.3.3.3). Catalysed by dethiobiotin synthetase: bioD.
Chorismate => 4-Amino-4-deoxychorismate. Chorismate + L-Glutamine <=> 4-Amino-4-deoxychorismate + L-Glutamate (R01716, EC 2.6.1.85). Catalysed by para-aminobenzoate synthetase component II: pabA (D5067_0001830); para-aminobenzoate synthetase component I: pabB (D5067_0009550).
4-Amino-4-deoxychorismate => 4-Aminobenzoate. 4-Amino-4-deoxychorismate <=> 4-Aminobenzoate + Pyruvate (R05553, EC 4.1.3.38). Catalysed by 4-amino-4-deoxychorismate lyase: pabC (D5067_0014145).
Phylloquinone => Phylloquinol. Phylloquinone + NADH + H+ <=> Phylloquinol + NAD+ (R03816, EC 1.6.5.2). Catalysed by NAD(P)H dehydrogenase (quinone): wrbA (D5067_0014665); NAD(P)H dehydrogenase (quinone): D5067_0020790.
Heme => Heme O. Heme + H2O + trans,trans-Farnesyl diphosphate <=> Heme O + Diphosphate (R07411, EC 2.5.1.141). Catalysed by heme o synthase: cyoE (D5067_0017830).
GTP => 7,8-Dihydroneopterin 3'-triphosphate. GTP + H2O <=> 7,8-Dihydroneopterin 3'-triphosphate + Formate (R00424, EC 3.5.4.16). Catalysed by GTP cyclohydrolase IA: folE.
7,8-Dihydroneopterin 3'-triphosphate => 6-Pyruvoyltetrahydropterin. 7,8-Dihydroneopterin 3'-triphosphate <=> 6-Pyruvoyltetrahydropterin + Triphosphate (R04286, EC 4.2.3.12). Catalysed by 6-pyruvoyltetrahydropterin/6-carboxytetrahydropterin synthase: queD (D5067_0004800).
4-Methyl-5-(2-phosphooxyethyl)thiazole + 4-Amino-5-hydroxymethyl-2-methylpyrimidine diphosphate => Thiamin monophosphate. 4-Amino-5-hydroxymethyl-2-methylpyrimidine diphosphate + 4-Methyl-5-(2-phosphooxyethyl)thiazole <=> Diphosphate + Thiamin monophosphate (R03223, EC 2.5.1.3). Catalysed by thiamine-phosphate pyrophosphorylase: thiE.
Menaquinone => Menaquinol. Menaquinone + H+ + NADH <=> Menaquinol + NAD+ (R02964, EC 1.6.5.2). Catalysed by NAD(P)H dehydrogenase (quinone): wrbA; NAD(P)H dehydrogenase (quinone): D5067_0020790.
NAD+ => NADP+. ATP + NAD+ <=> ADP + NADP+ (R00104, EC 2.7.1.23). Catalysed by NAD+ kinase: nadK (D5067_0005835).
Dihydrofolate <=> Folate. Dihydrofolate + NAD+ <=> Folate + NADH + H+ (R02235, EC 1.5.1.3). Catalysed by dihydrofolate reductase: folA.
Folate => Tetrahydrofolate. Tetrahydrofolate + 2 NAD+ <=> Folate + 2 NADH + 2 H+ (R00937, EC 1.5.1.3). Catalysed by dihydrofolate reductase: folA.
Tetrahydrofolate <=> THF-L-glutamate. ATP + Tetrahydrofolate + L-Glutamate <=> ADP + Orthophosphate + THF-L-glutamate (R00942, EC 6.3.2.17). Catalysed by dihydrofolate synthase / folylpolyglutamate synthase: folC.
Folate => Tetrahydrofolate. Tetrahydrofolate + 2 NADP+ <=> Folate + 2 NADPH + 2 H+ (R00940, EC 1.5.1.3). Catalysed by dihydrofolate reductase: folA.
Dihydrofolate <=> Folate. Dihydrofolate + NADP+ <=> Folate + NADPH + H+ (R02236, EC 1.5.1.3). Catalysed by dihydrofolate reductase: folA.
UDP-glucuronate <=> UDP-D-galacturonate (R01385, EC 5.1.3.6). Catalysed by UDP-glucuronate 4-epimerase: D5067_0008495.
4-Amino-5-hydroxymethyl-2-methylpyrimidine => 4-Amino-2-methyl-5-(phosphooxymethyl)pyrimidine. ATP + 4-Amino-5-hydroxymethyl-2-methylpyrimidine <=> ADP + 4-Amino-2-methyl-5-(phosphooxymethyl)pyrimidine (R03471, EC 2.7.1.49). Catalysed by hydroxymethylpyrimidine/phosphomethylpyrimidine kinase: thiD.
5-(2-Hydroxyethyl)-4-methylthiazole => 4-Methyl-5-(2-phosphooxyethyl)thiazole. ATP + 5-(2-Hydroxyethyl)-4-methylthiazole <=> ADP + 4-Methyl-5-(2-phosphooxyethyl)thiazole (R04448, EC 2.7.1.50). Catalysed by hydroxyethylthiazole kinase: thiM (D5067_0007925).
Enzyme N6-(dihydrolipoyl)lysine <=> Enzyme N6-(lipoyl)lysine. Enzyme N6-(dihydrolipoyl)lysine + NAD+ <=> Enzyme N6-(lipoyl)lysine + NADH + H+ (R07618, EC 1.8.1.4). Catalysed by dihydrolipoyl dehydrogenase: lpdA (D5067_0019105).
Pyridoxal <=> Pyridoxal phosphate. ATP + Pyridoxal <=> ADP + Pyridoxal phosphate (R00174, EC 2.7.1.35). Catalysed by pyridoxine kinase: pdxK (D5067_0006670), pdxY (D5067_0013105).
L-Methionine => S-Adenosyl-L-methionine. Orthophosphate + Diphosphate + S-Adenosyl-L-methionine <=> ATP + L-Methionine + H2O (R00177, EC 2.5.1.6). Catalysed by S-adenosylmethionine synthetase: metK (D5067_0003960).
Nicotinamide => Nicotinate. Nicotinamide + H2O <=> Nicotinate + Ammonia (R01268, EC 3.5.1.19). Catalysed by nicotinamidase/pyrazinamidase: pncA (D5067_0013805).
Nicotinate => Nicotinate D-ribonucleotide. Nicotinate D-ribonucleotide + Diphosphate + ADP + Orthophosphate <=> Nicotinate + 5-Phospho-alpha-D-ribose 1-diphosphate + ATP + H2O + H+ (R01724, EC 6.3.4.21). Catalysed by nicotinate phosphoribosyltransferase: pncB (D5067_0015085).
Cob(I)alamin => Cobamide coenzyme. ATP + Cob(I)alamin <=> Triphosphate + Cobamide coenzyme (R01492, EC 2.5.1.17). Catalysed by cob(I)alamin adenosyltransferase: cobO.
Pyridoxine <=> Pyridoxine phosphate. ATP + Pyridoxine <=> ADP + Pyridoxine phosphate (R01909, EC 2.7.1.35). Catalysed by pyridoxine kinase: pdxK, pdxY.
L-Cysteine => [Enzyme]-S-sulfanylcysteine. [Enzyme]-cysteine + L-Cysteine <=> [Enzyme]-S-sulfanylcysteine + L-Alanine (R07460, EC 2.8.1.7). Catalysed by cysteine desulfurase: D5067_0006220.
Octanoic acid => [Lipoyl-carrier protein E2]-N6-octanoyl-L-lysine. ATP + Octanoic acid + Lipoyl-carrier protein E2 <=> [Lipoyl-carrier protein E2]-N6-octanoyl-L-lysine + AMP + Diphosphate (R12429, EC 6.3.1.20). Catalysed by lipoate---protein ligase: lplA (D5067_0019750).
7,8-Dihydrobiopterin => Tetrahydrobiopterin. Tetrahydrobiopterin + NADP+ <=> 7,8-Dihydrobiopterin + NADPH + H+ (R11765, EC 1.5.1.3). Catalysed by dihydrofolate reductase: folA.
THF-polyglutamate <=> THF-polyglutamate. ATP + THF-polyglutamate(n) + L-Glutamate <=> ADP + Orthophosphate + THF-polyglutamate(n+1) (R04241, EC 6.3.2.17). Catalysed by dihydrofolate synthase / folylpolyglutamate synthase: folC.

Other genes on the map
D5067_0002860: SCP2 domain-containing protein [K24843]

Name of this pathway: Biosynthesis of cofactors - Enterobacter huaxiensis
KEGG pathway ehu01240

Modules complete in this genome
Riboflavin biosynthesis, plants and bacteria, GTP => riboflavin/FMN/FAD (M00125)
Tetrahydrofolate biosynthesis, GTP => THF (M00126)
Thiamine biosynthesis, prokaryotes, AIR (+ DXP/tyrosine) => TMP/TPP (M00127)
Adenine ribonucleotide biosynthesis, IMP => ADP,ATP (M00049)
De novo pyrimidine biosynthesis, glutamine (+ PRPP) => UMP (M00051)
Pyrimidine ribonucleotide biosynthesis, UMP => UDP/UTP,CDP/CTP (M00052)
NAD biosynthesis, aspartate => quinolinate => NAD (M00115)
Menaquinone biosynthesis, chorismate (+ polyprenyl-PP) => menaquinol (M00116)
Ubiquinone biosynthesis, prokaryotes, chorismate (+ polyprenyl-PP) => ubiquinol (M00117)
Glutathione biosynthesis, glutamate => glutathione (M00118)
Pantothenate biosynthesis, valine/L-aspartate => pantothenate (M00119)
Coenzyme A biosynthesis, pantothenate => CoA (M00120)
Heme biosynthesis, plants and bacteria, glutamate => heme (M00121)
Biotin biosynthesis, pimeloyl-ACP/CoA => biotin (M00123)
Pyridoxal phosphate biosynthesis, erythrose-4P => pyridoxal-P (M00124)
Pimeloyl-ACP biosynthesis, BioC-BioH pathway, malonyl-ACP => pimeloyl-ACP (M00572)
Siroheme biosynthesis, glutamyl-tRNA => siroheme (M00846)
Lipoic acid biosynthesis, plants and bacteria, octanoyl-ACP => dihydrolipoyl-E2/H (M00881)
Molybdenum cofactor biosynthesis, GTP => molybdenum cofactor (M00880)
Ubiquinone biosynthesis, O2-independent, prokaryotes, chorismate (+ polyprenyl-PP) => ubiquinol (M00989)
